AGORA 1.03 Cedecea davisae DSM 4568: Nucleotide interconversion
Organism: Cedecea davisae DSM 4568
85 reactions and 51 genes.

- 2,3-cyclic UMP(1-) + H2O => 3-UMP(2-) + H+ in the cytosol. 2,3-Cyclic UMP 3-nucleotidohydrolase, encoded by g.32230.CDS.464.
- 2,3-Cyclic CMP + H2O => 3-cmp + H+ in the cytosol. 2,3-Cyclic CMP 3-nucleotidohydrolase, encoded by g.32230.CDS.464.
- 2,3-Cyclic AMP + H2O => 3-AMP(2-) + H+ in the cytosol. 2,3-Cyclic AMP 3-nucleotidohydrolase, encoded by g.32230.CDS.464.
- 2,3-Cyclic GMP + H2O => 3-GMP + H+ in the cytosol. 2,3-Cyclic GMP 3-nucleotidohydrolase, encoded by g.32230.CDS.464.
- ATP + Deoxycytidine <=> ADP + dCMP + H+ in the cytosol. deoxycytidine kinase, no gene assigned.
- ATP + dCMP <=> ADP + dCDP in the cytosol. Cytidylate Kinase (dCMP) (EC 2.7.4.13, 2.7.4.14, 2.7.4.25), encoded by g.32230.CDS.1227.
- AMP + dCTP <=> ADP + dCDP in the cytosol. adenylate kinase (dCTP), encoded by 566551.4.peg.3079.
- ATP + dCDP <=> ADP + dCTP in the cytosol. Nucleoside-Diphosphate Kinase (ATP:dCDP) (EC 2.7.4.6), encoded by g.32230.CDS.3967.
- dCTP + H2O + H+ => dUTP + Ammonium in the cytosol. dCTP deaminase (EC 3.5.4.13), encoded by g.32230.CDS.2998.
- AMP + dUTP <=> ADP + dUDP in the cytosol. adenylate kinase (dUTP), encoded by 566551.4.peg.3079.
- ATP + dUDP <=> ADP + dUTP in the cytosol. Nucleoside-Diphosphate Kinase (ATP:dUDP) (EC 2.7.4.6), encoded by g.32230.CDS.3967.
- ATP + dUMP <=> ADP + dUDP in the cytosol. ATP:dUMP Phosphotransferase, encoded by g.32230.CDS.4241.
- AMP + ATP <=> 2 ADP in the cytosol. Adenylate Kinase (EC 2.7.4.3), encoded by 566551.4.peg.3079.
- AMP + GTP <=> ADP + GDP in the cytosol. Adentylate Kinase (GTP) (EC 2.7.4.10, 2.7.4.4), encoded by 566551.4.peg.3079.
- ATP => 3,5-cyclic AMP(1-) + Diphosphate in the cytosol. Adenylate Cyclase (EC 4.6.1.1), encoded by (g.32230.CDS.4335 or g.32230.CDS.196) or (g.32230.CDS.196 or g.32230.CDS.4335).
- 3,5-cyclic AMP(1-) + H2O => AMP + H+ in the cytosol. 3, 5-Cyclic-Nucleotide Phosphodiesterase (EC 3.1.4.17, 3.1.4.53), encoded by g.32230.CDS.3809 or g.32230.CDS.1115.
- ADPribose + H2O => AMP + 2 H+ + alpha-D-Ribose 5-phosphate in the cytosol. ADPribose Diphosphatase (EC 3.6.1.13), encoded by g.32230.CDS.3839.
- Adenylylselenate + ATP => 3-Phosphoadenylylselenate + ADP + H+ in the cytosol. Adenylyl-Selenate Kinase (EC 2.7.1.25), encoded by 566551.4.peg.3413.
- AMP + H2O => Adenine + alpha-D-Ribose 5-phosphate in the cytosol. AMP nucleosidase (EC 3.2.2.4), encoded by g.32230.CDS.2140.
- Adenine + H2O + H+ => Hypoxanthine + Ammonium in the cytosol. adenine deaminase (EC 3.5.4.2), encoded by g.32230.CDS.659.
- Adenosine + phosphate <=> Adenine + alpha-D-Ribose 1-phosphate in the cytosol. Purine-Nucleoside Phosphorylase (Adenosine) (EC 2.4.2.1), encoded by (g.32230.CDS.408 or g.32230.CDS.1861 or g.32230.CDS.2075) or g.32230.CDS.1913.
- phosphate + xanthosine <=> alpha-D-Ribose 1-phosphate + Xanthine in the cytosol. Purine-Nucleoside Phosphorylase (Xanthosine) (EC 2.4.2.-, 2.4.2.1), encoded by (g.32230.CDS.408 or g.32230.CDS.1861 or g.32230.CDS.2075) or g.32230.CDS.1913.
- P(1),P(4)-bis(5-adenosyl) tetraphosphate(4-) + H2O => 2 ADP + 2 H+ in the cytosol. Ap4A hydrolase (EC 3.6.1.41), encoded by g.32230.CDS.690.
- H2O + adenosine 3,5-bismonophosphate(4-) => AMP + phosphate in the cytosol. 3, 5-Bisphosphate Nucleotidase (EC 3.1.3.7, 3.1.3.97), encoded by g.32230.CDS.328.
- ATP + Cytidine => ADP + CMP + H+ in the cytosol. ATPcytidine 5-Phosphotransferase (EC 2.7.1.213, 2.7.1.48), encoded by g.32230.CDS.2168.
- Cytidine + GTP => CMP + GDP + H+ in the cytosol. cytidine kinase (GTP) (EC 2.7.1.213, 2.7.1.48), encoded by g.32230.CDS.2168.
- ATP + CMP <=> ADP + CDP in the cytosol. Cytidylate Kinase (CMP) (EC 2.7.4.14, 2.7.4.25), encoded by g.32230.CDS.1227.
- AMP + CTP <=> ADP + CDP in the cytosol. adenylate kinase (CTP), encoded by 566551.4.peg.3079.
- ATP + CDP <=> ADP + CTP in the cytosol. Nucleoside-Diphosphate Kinase (ATP:CDP) (EC 2.7.4.6), encoded by g.32230.CDS.3967.
- CTP + H2O + H+ => Ammonium + UTP in the cytosol. dCTP deaminase (EC 3.5.4.13), encoded by g.32230.CDS.2998.
- ATP + Ammonium + UTP => ADP + CTP + 2 H+ + phosphate in the cytosol. CTP Synthase (NH3) (EC 6.3.4.2), encoded by (g.32230.CDS.3003 or g.32230.CDS.1281) or g.32230.CDS.4431.
- CTP + Reduced thioredoxin => dCTP + H2O + Oxidized thioredoxin in the cytosol. ribonucleoside-triphosphate reductase (CTP) (EC 1.17.4.2), encoded by g.32230.CDS.3251.
- Cytidine + UTP => CMP + H+ + UDP in the cytosol. UTPcytidine 5-phosphotransferase, encoded by g.32230.CDS.2168.
- ATP + UDP <=> ADP + UTP in the cytosol. Nucleoside-Diphosphate Kinase (ATP:UDP) (EC 2.7.4.6), encoded by 566551.4.peg.3169.
- Reduced thioredoxin + UTP => dUTP + H2O + Oxidized thioredoxin in the cytosol. ribonucleoside-triphosphate reductase (UTP) (EC 1.17.4.2), encoded by g.32230.CDS.3251.
- AMP + UTP <=> ADP + UDP in the cytosol. Uridine triphosphate:AMP phosphotransferase, encoded by 566551.4.peg.3079.
- CDP + Reduced thioredoxin => dCDP + H2O + Oxidized thioredoxin in the cytosol. Ribonucleoside-Diphosphate Reductase (CDP) (EC 1.17.4.1), encoded by g.32230.CDS.2751 or (g.32230.CDS.3199 and g.32230.CDS.3894 and g.32230.CDS.3090) or g.32230.CDS.2043.
- ATP + Deoxyuridine => ADP + dUMP + H+ in the cytosol. Deoxyuridine Kinase (ATP:Deoxyuridine) (EC 2.7.1.145, 2.7.1.21), encoded by g.32230.CDS.2063.
- dUMP + 5,10-Methylenetetrahydrofolate => 7,8-Dihydrofolate + dTMP in the cytosol. Thymidylate Synthase (EC 2.1.1.45), encoded by g.32230.CDS.3526.
- ATP + dTMP => ADP + dTDP in the cytosol. DTMP Kinase (EC 2.7.4.12, 2.7.4.13, 2.7.4.9), encoded by g.32230.CDS.1759.
- AMP + dTTP <=> ADP + dTDP in the cytosol. adenylate kinase (dTTP), encoded by 566551.4.peg.3079.
- ATP + dTDP <=> ADP + dTTP in the cytosol. Nucleoside-Diphosphate Kinase (ATP:dTDP) (EC 2.7.4.6), encoded by g.32230.CDS.3967.
- Deoxyuridine + phosphate <=> 2-Deoxy-D-ribose 1-phosphate + uracil in the cytosol. Deoxyuridine Phosphorylase (EC 2.4.2.1, 2.4.2.2, 2.4.2.3), encoded by g.32230.CDS.408 or g.32230.CDS.1861 or g.32230.CDS.2075.
- Guanosine 3-diphosphate 5-triphosphate + H2O => H+ + phosphate + Guanosine 3,5-bis(diphosphate) in the cytosol. guanosine-5-triphosphate,3-diphosphate diphosphatase (EC 3.6.1.11, 3.6.1.40), encoded by g.32230.CDS.4260.
- H2O + Guanosine 3,5-bis(diphosphate) => GDP + Diphosphate in the cytosol. guanosine-3,5-bis(diphosphate) 3-diphosphatase (EC 3.1.7.2), encoded by g.32230.CDS.4362.
- H2O + Inosine => Hypoxanthine + D-ribose in the cytosol. Inosine hydrolase (EC 3.2.2.1, 3.2.2.2, 3.2.2.8), encoded by g.32230.CDS.4234.
- ATP + GDP <=> ADP + GTP in the cytosol. Nucleoside-Diphosphate Kinase (ATP:GDP) (EC 2.7.4.6), encoded by g.32230.CDS.3967.
- dAMP(2-) + H2O => 2-deoxyadenosine + phosphate in the cytosol. 5-Nucleotidase (dAMP) (EC 3.1.3.5, 3.1.3.89), encoded by g.32230.CDS.3098.
- 2-deoxyadenosine + H2O + H+ => Deoxyinosine + Ammonium in the cytosol. Deoxyadenosine Deaminase (EC 3.5.4.4), encoded by g.32230.CDS.1230.
- AMP + H2O => Adenosine + phosphate in the cytosol. 5-Nucleotidase (AMP) (EC 3.1.3.5), encoded by g.32230.CDS.3098.
- Adenosine + ATP => ADP + AMP + H+ in the cytosol. Adenosine Kinase (EC 2.7.1.20, 2.7.1.74), encoded by g.32230.CDS.564.
- 3,5-cyclic GMP(1-) + H2O => GMP + H+ in the cytosol. 3, 5-Cyclic-Nucleotide Phosphodiesterase (EC 3.1.4.17, 3.1.4.35), encoded by g.32230.CDS.1115 or g.32230.CDS.3809.
- ATP + GMP <=> ADP + GDP in the cytosol. Guanylate Kinase (GMP:ATP) (EC 2.7.4.8), encoded by g.32230.CDS.4241 or g.32230.CDS.4241.
- dATP + GMP <=> dADP + GDP in the cytosol. guanylate kinase (GMPdATP) (EC 2.7.4.8), encoded by g.32230.CDS.4241.
- AMP + dATP <=> ADP + dADP in the cytosol. adenylate kinase (dATP), encoded by 566551.4.peg.3079.
- ATP + dADP <=> ADP + dATP in the cytosol. Nucleoside-Diphosphate Kinase (ATP:dADP) (EC 2.7.4.6), encoded by g.32230.CDS.3967.
- ATP + dAMP(2-) <=> ADP + dADP in the cytosol. ATP:AMP Phosphotransferase Ec:2.7.4.11, encoded by g.32230.CDS.3168.
- GMP + 2 H+ + NADPH => IMP + NADP+ + Ammonium in the cytosol. GMP Reductase (EC 1.7.1.7), encoded by g.32230.CDS.266.
- L-aspartate(1-) + GTP + IMP => N6-(1,2-Dicarboxyethyl)-AMP + GDP + 2 H+ + phosphate in the cytosol. Adenylosuccinate Synthase (EC 6.3.4.4), encoded by 566551.4.peg.241.
- H2O + IMP + NAD+ => H+ + NADH + Xanthosine 5-phosphate in the cytosol. IMP Dehydrogenase (EC 1.1.1.205), encoded by 566551.4.peg.3156.
- ATP + L-glutamine + H2O + Xanthosine 5-phosphate => AMP + L-glutamate(1-) + GMP + 2 H+ + Diphosphate in the cytosol. GMP Synthase (EC 6.3.5.2), encoded by 566551.4.peg.3155.
- GMP + H2O => Guanosine + phosphate in the cytosol. 5-Nucleotidase (GMP) (EC 3.1.3.5), encoded by g.32230.CDS.3098.
- Guanosine + H2O => Guanine + D-ribose in the cytosol. Guanosine ribohydrolase (EC 3.2.2.1, 3.2.2.8), encoded by g.32230.CDS.4234.
- ATP + Guanosine => ADP + GMP + H+ in the cytosol. guanosine kinase (EC 2.7.1.73), encoded by g.32230.CDS.3948.
- Guanosine + H2O + H+ <=> Ammonium + xanthosine in the cytosol. Guanosine Aminohydrolase (EC 3.5.4.15), encoded by g.32230.CDS.2311.
- H2O + xanthosine => D-ribose + Xanthine in the cytosol. Xanthosine hydrolase (EC 3.2.2.1), encoded by g.32230.CDS.4234.
- H2O + Xanthosine 5-phosphate => phosphate + xanthosine in the cytosol. 5-Nucleotidase (XMP) (EC 3.1.3.5), encoded by g.32230.CDS.3098.
- ADP + Reduced thioredoxin => dADP + H2O + Oxidized thioredoxin in the cytosol. Ribonucleoside-Diphosphate Reductase (ADP) (EC 1.17.4.1), encoded by g.32230.CDS.2751 or (g.32230.CDS.3090 and g.32230.CDS.3199 and g.32230.CDS.3894) or g.32230.CDS.2043.
- GDP + Reduced thioredoxin => dGDP + H2O + Oxidized thioredoxin in the cytosol. Ribonucleoside-Diphosphate Reductase (GDP) (EC 1.17.4.1), encoded by g.32230.CDS.2751 or (g.32230.CDS.3894 and g.32230.CDS.3199 and g.32230.CDS.3090) or g.32230.CDS.2043.
- AMP + dGTP <=> ADP + dGDP in the cytosol. adenylate kinase (dGTP), encoded by 566551.4.peg.3079.
- ATP + dGMP <=> ADP + dGDP in the cytosol. Deoxyguanylate Kinase (dGMP:ATP) (EC 2.7.4.12, 2.7.4.13, 2.7.4.8), encoded by g.32230.CDS.4241 or g.32230.CDS.4241.
- ATP + dGDP <=> ADP + dGTP in the cytosol. Nucleoside-Diphosphate Kinase (ATP:dGDP) (EC 2.7.4.6), encoded by g.32230.CDS.3967.
- dGTP + H2O => Deoxyguanosine + triphosphate(5-) in the cytosol. Nucleoside triphosphate tripolyhydrolase (EC 3.1.5.1), encoded by g.32230.CDS.863.
- ATP + Deoxyguanosine => ADP + dGMP + H+ in the cytosol. ATP:Deoxyguanosine 5-Phosphotransferase, no gene assigned.
- dGMP + H2O => Deoxyguanosine + phosphate in the cytosol. 5-Nucleotidase (dGMP) (EC 3.1.3.5, 3.1.3.89), encoded by g.32230.CDS.3098.
- AMP + triphosphate(5-) <=> ADP + Diphosphate in the cytosol. adenylate kinase (Inorganic triphosphate) (EC 2.7.4.3), encoded by g.32230.CDS.3168.
- Reduced thioredoxin + UDP => dUDP + H2O + Oxidized thioredoxin in the cytosol. Ribonucleoside-Diphosphate Reductase (UDP) (EC 1.17.4.1), encoded by g.32230.CDS.2751 or (g.32230.CDS.3199 and g.32230.CDS.3894 and g.32230.CDS.3090) or g.32230.CDS.2043.
- ATP + Reduced thioredoxin => dATP + H2O + Oxidized thioredoxin in the cytosol. ribonucleoside-triphosphate reductase (ATP) (EC 1.17.4.2), encoded by g.32230.CDS.3251.
- GTP + Reduced thioredoxin => dGTP + H2O + Oxidized thioredoxin in the cytosol. ribonucleoside-triphosphate reductase (GTP) (EC 1.17.4.2), encoded by g.32230.CDS.3251.
- ATP + H+ + sulfate => 5-adenylyl sulfate(2-) + Diphosphate in the cytosol. Sulfate Adenylyltransferase (EC 2.7.7.4), encoded by g.32230.CDS.3557 or g.32230.CDS.3906.
- 5-adenylyl sulfate(2-) + ATP => ADP + H+ + Phosphoadenosine phosphosulfate in the cytosol. Adenylyl-Sulfate Kinase (EC 2.7.1.25), encoded by 566551.4.peg.3413.
- ATP + Thymidine => ADP + dTMP + H+ in the cytosol. Thymidine Kinase (ATP:Thymidine) (EC 2.7.1.145, 2.7.1.21), encoded by g.32230.CDS.2063.
- ATP + UMP <=> ADP + UDP in the cytosol. UMP Kinase (EC 2.7.4.14, 2.7.4.22, 2.7.4.4), encoded by 566551.4.peg.573.
- Cytidine + ITP(3-) => CMP + H+ + IDP(3-) in the cytosol. ITPcytidine 5-phosphotransferase, encoded by g.32230.CDS.1227.
- ATP + IDP(3-) <=> ADP + ITP(3-) in the cytosol. Nucleoside-Diphosphate Kinase (ATP:IDP) (EC 2.7.4.6), encoded by g.32230.CDS.3967.